Biosynthesis of secondary metabolites - Photorhabdus laumondii subsp. laumondii TTO1 (part 1 of 3)
KEGG pathway plu01110
Organism: Photorhabdus laumondii subsp. laumondii TTO1 (Prokaryotes > Bacteria > Enterobacteria > Photorhabdus)
The steps and any description are KEGG's general ones. This genome's genes are matched to them by orthology.
Class: Pathway map

[Heme biosynthesis, plants and bacteria, glutamate => heme (module M00121, complete in this genome)]
(1) L-Glutamate <=> L-Glutamyl-tRNA(Glu). tRNA(Glu) + L-Glutamate + ATP <=> L-Glutamyl-tRNA(Glu) + Diphosphate + AMP (R05578, EC 6.1.1.17). Catalysed by glutamyl-tRNA synthetase: gltX (plu1401).
(2) L-Glutamyl-tRNA(Glu) <=> (S)-4-Amino-5-oxopentanoate. L-Glutamyl-tRNA(Glu) + NADPH + H+ <=> (S)-4-Amino-5-oxopentanoate + tRNA(Glu) + NADP+ (R04109, EC 1.2.1.70). Catalysed by glutamyl-tRNA reductase: hemA (plu2069).
(3) (S)-4-Amino-5-oxopentanoate <=> 5-Aminolevulinate. 5-Aminolevulinate <=> (S)-4-Amino-5-oxopentanoate (R02272, EC 5.4.3.8). Catalysed by glutamate-1-semialdehyde 2,1-aminomutase: hemL (plu0902).
(4) 5-Aminolevulinate <=> Porphobilinogen. 2 5-Aminolevulinate <=> Porphobilinogen + 2 H2O (R00036, EC 4.2.1.24). Catalysed by porphobilinogen synthase: hemB (plu4407).
(5) Porphobilinogen <=> Hydroxymethylbilane. 4 Porphobilinogen + H2O <=> Hydroxymethylbilane + 4 Ammonia (R00084, EC 2.5.1.61). Catalysed by hydroxymethylbilane synthase: hemC (plu4644).
(6) Hydroxymethylbilane <=> Uroporphyrinogen III. Hydroxymethylbilane <=> Uroporphyrinogen III + H2O (R03165, EC 4.2.1.75). Catalysed by uroporphyrinogen-III synthase: hemD (plu4645).
(7) Uroporphyrinogen III <=> Coproporphyrinogen III. Uroporphyrinogen III <=> Coproporphyrinogen III + 4 CO2 (R03197, EC 4.1.1.37). Catalysed by uroporphyrinogen decarboxylase: hemE (plu0489).
(8) Coproporphyrinogen III <=> Protoporphyrinogen IX. Coproporphyrinogen III + Oxygen <=> Protoporphyrinogen IX + 2 CO2 + 2 H2O (R03220, EC 1.3.3.3). Catalysed by coproporphyrinogen III oxidase: hemF (plu1383). Alternatively: Coproporphyrinogen III + 2 S-Adenosyl-L-methionine <=> Protoporphyrinogen IX + 2 CO2 + 2 L-Methionine + 2 5'-Deoxyadenosine (R06895, EC 1.3.98.3). Catalysed by oxygen-independent coproporphyrinogen III oxidase: hemN (plu0230).
(9) Protoporphyrinogen IX <=> Protoporphyrin. Protoporphyrinogen IX + 3 Quinone <=> Protoporphyrin + 3 Hydroquinone (R09489, EC 1.3.5.3). Catalysed by menaquinone-dependent protoporphyrinogen oxidase: hemG (plu4398).
(10) Protoporphyrin <=> Heme. Protoporphyrin + Fe2+ <=> Heme + 2 H+ (R00310, EC 4.98.1.1). Catalysed by protoporphyrin/coproporphyrin ferrochelatase: hemH (plu3835).

[Valine/isoleucine biosynthesis, pyruvate => valine / 2-oxobutanoate => isoleucine (module M00019, complete in this genome)]
(1) Pyruvate <=> (S)-2-Acetolactate. (S)-2-Acetolactate + CO2 <=> 2 Pyruvate (R00226, EC 2.2.1.6). Catalysed by acetolactate synthase I/II/III large subunit: ilvI (plu3666), ilvG (plu4685); acetolactate synthase I/III small subunit: ilvH (plu3665); acetolactate synthase II small subunit: ilvM (plu4684).
(2) (S)-2-Acetolactate <=> 3-Hydroxy-3-methyl-2-oxobutanoic acid (R05071, EC 1.1.1.86). Catalysed by ketol-acid reductoisomerase: ilvC (plu4668).
(3) 3-Hydroxy-3-methyl-2-oxobutanoic acid <=> (R)-2,3-Dihydroxy-3-methylbutanoate. (R)-2,3-Dihydroxy-3-methylbutanoate + NADP+ <=> 3-Hydroxy-3-methyl-2-oxobutanoic acid + NADPH + H+ (R04440, EC 1.1.1.86). Catalysed by ketol-acid reductoisomerase: ilvC.
Alternative to steps 2-3: (S)-2-Acetolactate => (R)-2,3-Dihydroxy-3-methylbutanoate. (R)-2,3-Dihydroxy-3-methylbutanoate + NADP+ <=> (S)-2-Acetolactate + NADPH + H+ (R04439, EC 1.1.1.86). Catalysed by ketol-acid reductoisomerase: ilvC.
(4) (R)-2,3-Dihydroxy-3-methylbutanoate <=> 3-Methyl-2-oxobutanoic acid. (R)-2,3-Dihydroxy-3-methylbutanoate <=> 3-Methyl-2-oxobutanoic acid + H2O (R04441, EC 4.2.1.9). Catalysed by dihydroxy-acid dehydratase: ilvD (plu4682).
(5) 3-Methyl-2-oxobutanoic acid <=> L-Valine. L-Valine + 2-Oxoglutarate <=> 3-Methyl-2-oxobutanoic acid + L-Glutamate (R01214, EC 2.6.1.42). Catalysed by branched-chain amino acid aminotransferase: unnamed protein product (plu1438), unnamed protein product (plu3042), ilvE (plu4683).
(6) New starting compound: 2-Oxobutanoate <=> (S)-2-Aceto-2-hydroxybutanoate. Pyruvate + 2-Oxobutanoate <=> (S)-2-Aceto-2-hydroxybutanoate + CO2 (R08648, EC 2.2.1.6). Catalysed by acetolactate synthase I/II/III large subunit: ilvI, ilvG; acetolactate synthase I/III small subunit: ilvH; acetolactate synthase II small subunit: ilvM.
(7) (S)-2-Aceto-2-hydroxybutanoate <=> (R)-3-Hydroxy-3-methyl-2-oxopentanoate (R05069, EC 1.1.1.86). Catalysed by ketol-acid reductoisomerase: ilvC.
(8) (R)-3-Hydroxy-3-methyl-2-oxopentanoate <=> (R)-2,3-Dihydroxy-3-methylpentanoate. (R)-2,3-Dihydroxy-3-methylpentanoate + NADP+ <=> (R)-3-Hydroxy-3-methyl-2-oxopentanoate + NADPH + H+ (R05068, EC 1.1.1.86). Catalysed by ketol-acid reductoisomerase: ilvC.
(9) (R)-2,3-Dihydroxy-3-methylpentanoate <=> (S)-3-Methyl-2-oxopentanoic acid. (R)-2,3-Dihydroxy-3-methylpentanoate <=> (S)-3-Methyl-2-oxopentanoic acid + H2O (R05070, EC 4.2.1.9). Catalysed by dihydroxy-acid dehydratase: ilvD.
(10) (S)-3-Methyl-2-oxopentanoic acid <=> L-Isoleucine. L-Isoleucine + 2-Oxoglutarate <=> (S)-3-Methyl-2-oxopentanoic acid + L-Glutamate (R02199, EC 2.6.1.42). Catalysed by branched-chain amino acid aminotransferase: unnamed protein product, ilvE.

[Histidine biosynthesis, PRPP => histidine (module M00026, complete in this genome)]
(1) 5-Phospho-alpha-D-ribose 1-diphosphate <=> 1-(5-Phospho-D-ribosyl)-ATP. 1-(5-Phospho-D-ribosyl)-ATP + Diphosphate <=> ATP + 5-Phospho-alpha-D-ribose 1-diphosphate (R01071, EC 2.4.2.17). Catalysed by ATP phosphoribosyltransferase: hisG (plu1570).
(2) 1-(5-Phospho-D-ribosyl)-ATP <=> Phosphoribosyl-AMP. 1-(5-Phospho-D-ribosyl)-ATP + H2O <=> Phosphoribosyl-AMP + Diphosphate (R04035, EC 3.6.1.31). Catalysed by phosphoribosyl-AMP cyclohydrolase / phosphoribosyl-ATP pyrophosphohydrolase: hisI (plu1564).
(3) Phosphoribosyl-AMP <=> 5-(5-Phospho-D-ribosylaminoformimino)-1-(5-phosphoribosyl)-imidazole-4-carboxamide. Phosphoribosyl-AMP + H2O <=> 5-(5-Phospho-D-ribosylaminoformimino)-1-(5-phosphoribosyl)-imidazole-4-carboxamide (R04037, EC 3.5.4.19). Catalysed by phosphoribosyl-AMP cyclohydrolase / phosphoribosyl-ATP pyrophosphohydrolase: hisI.
(4) 5-(5-Phospho-D-ribosylaminoformimino)-1-(5-phosphoribosyl)-imidazole-4-carboxamide <=> N-(5'-Phospho-D-1'-ribulosylformimino)-5-amino-1-(5''-phospho-D-ribosyl)-4-imidazolecarboxamide (R04640, EC 5.3.1.16). Catalysed by phosphoribosylformimino-5-aminoimidazole carboxamide ribotide isomerase: hisA (plu1566); phosphoribosyl isomerase A: unnamed protein product (plu0797).
(5) N-(5'-Phospho-D-1'-ribulosylformimino)-5-amino-1-(5''-phospho-D-ribosyl)-4-imidazolecarboxamide <=> D-erythro-1-(Imidazol-4-yl)glycerol 3-phosphate. N-(5'-Phospho-D-1'-ribulosylformimino)-5-amino-1-(5''-phospho-D-ribosyl)-4-imidazolecarboxamide + L-Glutamine <=> D-erythro-1-(Imidazol-4-yl)glycerol 3-phosphate + 1-(5'-Phosphoribosyl)-5-amino-4-imidazolecarboxamide + L-Glutamate (R04558, EC 4.3.2.10). Catalysed by imidazole glycerol-phosphate synthase subunit HisF: hisF (plu1565); imidazole glycerol-phosphate synthase subunit HisH: hisH (plu1567).
(6) D-erythro-1-(Imidazol-4-yl)glycerol 3-phosphate <=> 3-(Imidazol-4-yl)-2-oxopropyl phosphate. D-erythro-1-(Imidazol-4-yl)glycerol 3-phosphate <=> 3-(Imidazol-4-yl)-2-oxopropyl phosphate + H2O (R03457, EC 4.2.1.19). Catalysed by imidazoleglycerol-phosphate dehydratase / histidinol-phosphatase: hisB (plu1568).
(7) 3-(Imidazol-4-yl)-2-oxopropyl phosphate <=> L-Histidinol phosphate. L-Histidinol phosphate + 2-Oxoglutarate <=> 3-(Imidazol-4-yl)-2-oxopropyl phosphate + L-Glutamate (R03243, EC 2.6.1.9). Catalysed by histidinol-phosphate aminotransferase: unnamed protein product (plu1443).
(8) L-Histidinol phosphate <=> L-Histidinol. L-Histidinol phosphate + H2O <=> L-Histidinol + Orthophosphate (R03013, EC 3.1.3.15). Catalysed by imidazoleglycerol-phosphate dehydratase / histidinol-phosphatase: hisB.
(9) L-Histidinol <=> L-Histidinal. L-Histidinol + NAD+ <=> L-Histidinal + NADH + H+ (R03012, EC 1.1.1.23). Catalysed by histidinol dehydrogenase: hisD (plu1569).
(10) L-Histidinal <=> L-Histidine. L-Histidinal + H2O + NAD+ <=> L-Histidine + NADH + H+ (R01163, EC 1.1.1.23). Catalysed by histidinol dehydrogenase: hisD.

[Riboflavin biosynthesis, plants and bacteria, GTP => riboflavin/FMN/FAD (module M00125, complete in this genome)]
(1) GTP <=> 2,5-Diamino-6-(5-phospho-D-ribosylamino)pyrimidin-4(3H)-one. GTP + 4 H2O <=> Formate + 2,5-Diamino-6-(5-phospho-D-ribosylamino)pyrimidin-4(3H)-one + 2 Orthophosphate (R00425, EC 3.5.4.25). Catalysed by GTP cyclohydrolase II: ribA (plu2431), unnamed protein product (plu2474).
(2) 2,5-Diamino-6-(5-phospho-D-ribosylamino)pyrimidin-4(3H)-one <=> 5-Amino-6-(5'-phosphoribosylamino)uracil. 2,5-Diamino-6-(5-phospho-D-ribosylamino)pyrimidin-4(3H)-one + H2O <=> 5-Amino-6-(5'-phosphoribosylamino)uracil + Ammonia (R03459, EC 3.5.4.26). Catalysed by diaminohydroxyphosphoribosylaminopyrimidine deaminase / 5-amino-6-(5-phosphoribosylamino)uracil reductase: ribD (plu3899).
(3) 5-Amino-6-(5'-phosphoribosylamino)uracil <=> 5-Amino-6-(5'-phospho-D-ribitylamino)uracil. 5-Amino-6-(5'-phospho-D-ribitylamino)uracil + NADP+ <=> 5-Amino-6-(5'-phosphoribosylamino)uracil + NADPH + H+ (R03458, EC 1.1.1.193). Catalysed by diaminohydroxyphosphoribosylaminopyrimidine deaminase / 5-amino-6-(5-phosphoribosylamino)uracil reductase: ribD.
(4) 5-Amino-6-(5'-phospho-D-ribitylamino)uracil <=> 5-Amino-6-(1-D-ribitylamino)uracil. 5-Amino-6-(5'-phospho-D-ribitylamino)uracil + H2O <=> 5-Amino-6-(1-D-ribitylamino)uracil + Orthophosphate (R07280, EC 3.1.3.104). Catalysed by FMN hydrolase / 5-amino-6-(5-phospho-D-ribitylamino)uracil phosphatase: unnamed protein product (plu4637).
(5) New starting compound: D-Ribulose 5-phosphate <=> L-3,4-Dihydroxybutan-2-one 4-phosphate. D-Ribulose 5-phosphate <=> L-3,4-Dihydroxybutan-2-one 4-phosphate + Formate (R07281, EC 4.1.99.12). Catalysed by 3,4-dihydroxy 2-butanone 4-phosphate synthase: ribB (plu3963).
(6) 5-Amino-6-(1-D-ribitylamino)uracil + L-3,4-Dihydroxybutan-2-one 4-phosphate <=> 6,7-Dimethyl-8-(D-ribityl)lumazine. 5-Amino-6-(1-D-ribitylamino)uracil + L-3,4-Dihydroxybutan-2-one 4-phosphate <=> 6,7-Dimethyl-8-(D-ribityl)lumazine + 2 H2O + Orthophosphate (R04457, EC 2.5.1.78). Catalysed by 6,7-dimethyl-8-ribityllumazine synthase: ribH (plu3898).
(7) 6,7-Dimethyl-8-(D-ribityl)lumazine <=> Riboflavin. 2 6,7-Dimethyl-8-(D-ribityl)lumazine <=> Riboflavin + 5-Amino-6-(1-D-ribitylamino)uracil (R00066, EC 2.5.1.9). Catalysed by riboflavin synthase: ribE (plu2610), unnamed protein product (plu3812).
(8) Riboflavin <=> FMN. ATP + Riboflavin <=> ADP + FMN (R00549, EC 2.7.1.26). Catalysed by riboflavin kinase / FMN adenylyltransferase: ribF (plu0590).
(9) FMN <=> FAD. ATP + FMN <=> Diphosphate + FAD (R00161, EC 2.7.7.2). Catalysed by riboflavin kinase / FMN adenylyltransferase: ribF.

[Menaquinone biosynthesis, chorismate (+ polyprenyl-PP) => menaquinol (module M00116, complete in this genome)]
(1) Chorismate <=> Isochorismate (R01717, EC 5.4.4.2). Catalysed by menaquinone-specific isochorismate synthase: menF (plu3074).
(2) Isochorismate <=> 2-Succinyl-5-enolpyruvyl-6-hydroxy-3-cyclohexene-1-carboxylate. Isochorismate + 2-Oxoglutarate <=> 2-Succinyl-5-enolpyruvyl-6-hydroxy-3-cyclohexene-1-carboxylate + CO2 (R08165, EC 2.2.1.9). Catalysed by 2-succinyl-5-enolpyruvyl-6-hydroxy-3-cyclohexene-1-carboxylate synthase: menD (plu3073).
(3) 2-Succinyl-5-enolpyruvyl-6-hydroxy-3-cyclohexene-1-carboxylate <=> (1R,6R)-6-Hydroxy-2-succinylcyclohexa-2,4-diene-1-carboxylate. 2-Succinyl-5-enolpyruvyl-6-hydroxy-3-cyclohexene-1-carboxylate <=> (1R,6R)-6-Hydroxy-2-succinylcyclohexa-2,4-diene-1-carboxylate + Pyruvate (R08166, EC 4.2.99.20). Catalysed by 2-succinyl-6-hydroxy-2,4-cyclohexadiene-1-carboxylate synthase: unnamed protein product (plu3072).
(4) (1R,6R)-6-Hydroxy-2-succinylcyclohexa-2,4-diene-1-carboxylate <=> 2-Succinylbenzoate. 2-Succinylbenzoate + H2O <=> (1R,6R)-6-Hydroxy-2-succinylcyclohexa-2,4-diene-1-carboxylate (R04031, EC 4.2.1.113). Catalysed by o-succinylbenzoate synthase: menC (plu3070).
(5) 2-Succinylbenzoate <=> 2-Succinylbenzoyl-CoA. ATP + 2-Succinylbenzoate + CoA <=> AMP + Diphosphate + 2-Succinylbenzoyl-CoA (R04030, EC 6.2.1.26). Catalysed by o-succinylbenzoate---CoA ligase: menE (plu3069).
(6) 2-Succinylbenzoyl-CoA <=> 1,4-Dihydroxy-2-naphthoyl-CoA. 2-Succinylbenzoyl-CoA <=> 1,4-Dihydroxy-2-naphthoyl-CoA + H2O (R07263, EC 4.1.3.36). Catalysed by naphthoate synthase: menB (plu3071).
(7) 1,4-Dihydroxy-2-naphthoyl-CoA <=> 1,4-Dihydroxy-2-naphthoate. 1,4-Dihydroxy-2-naphthoyl-CoA + H2O <=> 1,4-Dihydroxy-2-naphthoate + CoA (R07262, EC 3.1.2.28). Catalysed by 1,4-dihydroxy-2-naphthoyl-CoA hydrolase: unnamed protein product (plu2625).
(8) 1,4-Dihydroxy-2-naphthoate + all-trans-Polyprenyl diphosphate <=> Demethylmenaquinol. all-trans-Polyprenyl diphosphate + 1,4-Dihydroxy-2-naphthoate <=> Demethylmenaquinol + Diphosphate + CO2 (R10757, EC 2.5.1.74). Catalysed by 1,4-dihydroxy-2-naphthoate polyprenyltransferase: menA (plu4764).
(9) Demethylmenaquinol <=> Menaquinol. Demethylmenaquinol + S-Adenosyl-L-methionine <=> Menaquinol + S-Adenosyl-L-homocysteine (R09736, EC 2.1.1.163). Catalysed by demethylmenaquinone methyltransferase / 2-methoxy-6-polyprenyl-1,4-benzoquinol methylase: ubiE (plu4413).

[Ubiquinone biosynthesis, prokaryotes, chorismate (+ polyprenyl-PP) => ubiquinol (module M00117, complete in this genome)]
(1) Chorismate <=> 4-Hydroxybenzoate. 4-Hydroxybenzoate + Pyruvate <=> Chorismate (R01302, EC 4.1.3.40). Catalysed by chorismate lyase: ubiC (plu4378).
(2) 4-Hydroxybenzoate + all-trans-Polyprenyl diphosphate <=> 4-Hydroxy-3-polyprenylbenzoate. all-trans-Polyprenyl diphosphate + 4-Hydroxybenzoate <=> 4-Hydroxy-3-polyprenylbenzoate + Diphosphate (R05000, EC 2.5.1.39). Catalysed by 4-hydroxybenzoate polyprenyltransferase: ubiA (plu4377).
(3) 4-Hydroxy-3-polyprenylbenzoate <=> 2-Polyprenylphenol. 2-Polyprenylphenol + CO2 <=> 4-Hydroxy-3-polyprenylbenzoate (R04985, EC 4.1.1.98). Catalysed by 4-hydroxy-3-polyprenylbenzoate decarboxylase: ubiD (plu4405); flavin prenyltransferase: ubiX (plu3166).
(4) 2-Polyprenylphenol <=> 2-Polyprenyl-6-hydroxyphenol. 2-Polyprenylphenol + NADPH + H+ + Oxygen <=> 2-Polyprenyl-6-hydroxyphenol + NADP+ + H2O (R08768, EC 1.14.13.240). Catalysed by 2-polyprenylphenol 6-hydroxylase: visC (plu3599).
(5) 2-Polyprenyl-6-hydroxyphenol <=> 2-Polyprenyl-6-methoxyphenol. 2-Polyprenyl-6-hydroxyphenol + S-Adenosyl-L-methionine <=> 2-Polyprenyl-6-methoxyphenol + S-Adenosyl-L-homocysteine (R08769, EC 2.1.1.222). Catalysed by 2-polyprenyl-6-hydroxyphenyl methylase / 3-demethylubiquinone-9 3-methyltransferase: ubiG (plu3051).
(6) 2-Polyprenyl-6-methoxyphenol <=> 2-Methoxy-6-all-trans-polyprenyl-1,4-benzoquinol. 2-Polyprenyl-6-methoxyphenol + Oxygen <=> 2-Methoxy-6-all-trans-polyprenyl-1,4-benzoquinol + H2O (R12658, EC 1.14.13.-). Catalysed by 2-octaprenyl-6-methoxyphenol hydroxylase: ubiH (plu3600).
(7) 2-Methoxy-6-all-trans-polyprenyl-1,4-benzoquinol <=> 5-Methoxy-2-methyl-3-(all-trans-polyprenyl)benzene-1,4-diol. S-Adenosyl-L-methionine + 2-Methoxy-6-all-trans-polyprenyl-1,4-benzoquinol <=> S-Adenosyl-L-homocysteine + 5-Methoxy-2-methyl-3-(all-trans-polyprenyl)benzene-1,4-diol (R09737, EC 2.1.1.201). Catalysed by demethylmenaquinone methyltransferase / 2-methoxy-6-polyprenyl-1,4-benzoquinol methylase: ubiE.
(8) 5-Methoxy-2-methyl-3-(all-trans-polyprenyl)benzene-1,4-diol <=> 3-Demethylubiquinol. 5-Methoxy-2-methyl-3-(all-trans-polyprenyl)benzene-1,4-diol + Reduced acceptor + Oxygen <=> 3-Demethylubiquinol + Acceptor + H2O (R12067, EC 1.14.99.60). Catalysed by 3-demethoxyubiquinol 3-hydroxylase: ubiF (plu1313).
(9) 3-Demethylubiquinol <=> Ubiquinol. S-Adenosyl-L-methionine + 3-Demethylubiquinol <=> S-Adenosyl-L-homocysteine + Ubiquinol (R12657, EC 2.1.1.64). Catalysed by 2-polyprenyl-6-hydroxyphenyl methylase / 3-demethylubiquinone-9 3-methyltransferase: ubiG.

[C5 isoprenoid biosynthesis, non-mevalonate pathway (module M00096, complete in this genome)]
(1) D-Glyceraldehyde 3-phosphate + Pyruvate <=> 1-Deoxy-D-xylulose 5-phosphate. Pyruvate + D-Glyceraldehyde 3-phosphate <=> 1-Deoxy-D-xylulose 5-phosphate + CO2 (R05636, EC 2.2.1.7). Catalysed by 1-deoxy-D-xylulose-5-phosphate synthase: dxs (plu3887).
(2) 1-Deoxy-D-xylulose 5-phosphate <=> 2-C-Methyl-D-erythritol 4-phosphate. 2-C-Methyl-D-erythritol 4-phosphate + NADP+ <=> 1-Deoxy-D-xylulose 5-phosphate + NADPH + H+ (R05688, EC 1.1.1.267). Catalysed by 1-deoxy-D-xylulose-5-phosphate reductoisomerase: dxr (plu0676).
(3) 2-C-Methyl-D-erythritol 4-phosphate <=> 4-(Cytidine 5'-diphospho)-2-C-methyl-D-erythritol. 2-C-Methyl-D-erythritol 4-phosphate + CTP <=> 4-(Cytidine 5'-diphospho)-2-C-methyl-D-erythritol + Diphosphate (R05633, EC 2.7.7.60). Catalysed by 2-C-methyl-D-erythritol 4-phosphate cytidylyltransferase: ispD (plu0713).
(4) 4-(Cytidine 5'-diphospho)-2-C-methyl-D-erythritol <=> 2-Phospho-4-(cytidine 5'-diphospho)-2-C-methyl-D-erythritol. 4-(Cytidine 5'-diphospho)-2-C-methyl-D-erythritol + ATP <=> 2-Phospho-4-(cytidine 5'-diphospho)-2-C-methyl-D-erythritol + ADP (R05634, EC 2.7.1.148). Catalysed by 4-diphosphocytidyl-2-C-methyl-D-erythritol kinase: ispE (plu2067).
(5) 2-Phospho-4-(cytidine 5'-diphospho)-2-C-methyl-D-erythritol <=> 2-C-Methyl-D-erythritol 2,4-cyclodiphosphate. 2-Phospho-4-(cytidine 5'-diphospho)-2-C-methyl-D-erythritol <=> 2-C-Methyl-D-erythritol 2,4-cyclodiphosphate + CMP (R05637, EC 4.6.1.12). Catalysed by 2-C-methyl-D-erythritol 2,4-cyclodiphosphate synthase: ispF (plu0714).
(6) 2-C-Methyl-D-erythritol 2,4-cyclodiphosphate <=> 1-Hydroxy-2-methyl-2-butenyl 4-diphosphate. 2-C-Methyl-D-erythritol 2,4-cyclodiphosphate + 2 Reduced ferredoxin <=> 1-Hydroxy-2-methyl-2-butenyl 4-diphosphate + H2O + 2 Oxidized ferredoxin (R08689, EC 1.17.7.1). Catalysed by (E)-4-hydroxy-3-methylbut-2-enyl-diphosphate synthase: gcpE (plu1376). Alternatively: 1-Hydroxy-2-methyl-2-butenyl 4-diphosphate + H2O + Oxidized flavodoxin <=> 2-C-Methyl-D-erythritol 2,4-cyclodiphosphate + Reduced flavodoxin (R10859, EC 1.17.7.3). Catalysed by (E)-4-hydroxy-3-methylbut-2-enyl-diphosphate synthase: gcpE.
(7) 1-Hydroxy-2-methyl-2-butenyl 4-diphosphate <=> Isopentenyl diphosphate. 1-Hydroxy-2-methyl-2-butenyl 4-diphosphate + 2 Reduced ferredoxin + 2 H+ <=> Isopentenyl diphosphate + 2 Oxidized ferredoxin + H2O (R05884, EC 1.17.7.4). Catalysed by 4-hydroxy-3-methylbut-2-en-1-yl diphosphate reductase: lytB (plu0594).
(8) Isopentenyl diphosphate <=> Dimethylallyl diphosphate (R01123, EC 5.3.3.2). Catalysed by isopentenyl-diphosphate Delta-isomerase: unnamed protein product (plu3365), unnamed protein product (plu3987).

[Siroheme biosynthesis, glutamyl-tRNA => siroheme (module M00846, complete in this genome)]
(1) L-Glutamyl-tRNA(Glu) <=> (S)-4-Amino-5-oxopentanoate. Reaction R04109 (hemA), as in step 2 of module M00121.
(2) (S)-4-Amino-5-oxopentanoate <=> 5-Aminolevulinate. Reaction R02272 (hemL), as in step 3 of module M00121.
(3) 5-Aminolevulinate <=> Porphobilinogen. Reaction R00036 (hemB), as in step 4 of module M00121.
(4) Porphobilinogen <=> Hydroxymethylbilane. Reaction R00084 (hemC), as in step 5 of module M00121.
(5) Hydroxymethylbilane <=> Uroporphyrinogen III. Reaction R03165 (hemD), as in step 6 of module M00121.
(6) Uroporphyrinogen III <=> Precorrin 2. 2 S-Adenosyl-L-methionine + Uroporphyrinogen III <=> 2 S-Adenosyl-L-homocysteine + Precorrin 2 (R03194, EC 2.1.1.107). Catalysed by uroporphyrin-III C-methyltransferase / precorrin-2 dehydrogenase / sirohydrochlorin ferrochelatase: cysG (plu0708); uroporphyrin-III C-methyltransferase: unnamed protein product (plu2968); uroporphyrin-III C-methyltransferase: hemX (plu4646).
(7) Precorrin 2 <=> Sirohydrochlorin. Precorrin 2 + NAD+ <=> Sirohydrochlorin + NADH + H+ (R03947, EC 1.3.1.76). Catalysed by uroporphyrin-III C-methyltransferase / precorrin-2 dehydrogenase / sirohydrochlorin ferrochelatase: cysG.
(8) Sirohydrochlorin <=> Siroheme. Siroheme + 2 H+ <=> Fe2+ + Sirohydrochlorin (R02864, EC 4.99.1.4). Catalysed by uroporphyrin-III C-methyltransferase / precorrin-2 dehydrogenase / sirohydrochlorin ferrochelatase: cysG.

[Shikimate pathway, phosphoenolpyruvate + erythrose-4P => chorismate (module M00022, complete in this genome)]
(1) Phosphoenolpyruvate + D-Erythrose 4-phosphate <=> 2-Dehydro-3-deoxy-D-arabino-heptonate 7-phosphate. Phosphoenolpyruvate + D-Erythrose 4-phosphate + H2O <=> 2-Dehydro-3-deoxy-D-arabino-heptonate 7-phosphate + Orthophosphate (R01826, EC 2.5.1.54). Catalysed by 3-deoxy-7-phosphoheptulonate synthase: aroF (plu1262), aroG (plu1470), aroH (plu2630).
(2) 2-Dehydro-3-deoxy-D-arabino-heptonate 7-phosphate <=> 3-Dehydroquinate. 2-Dehydro-3-deoxy-D-arabino-heptonate 7-phosphate <=> 3-Dehydroquinate + Orthophosphate (R03083, EC 4.2.3.4). Catalysed by 3-dehydroquinate synthase: aroB (plu0089).
(3) 3-Dehydroquinate <=> 3-Dehydroshikimate. 3-Dehydroquinate <=> 3-Dehydroshikimate + H2O (R03084, EC 4.2.1.10). Catalysed by 3-dehydroquinate dehydratase II: aroQ (plu4073).
(4) 3-Dehydroshikimate <=> Shikimate. Shikimate + NADP+ <=> 3-Dehydroshikimate + NADPH + H+ (R02413, EC 1.1.1.25). Catalysed by shikimate dehydrogenase: aroE (plu4691).
(5) Shikimate <=> Shikimate 3-phosphate. ATP + Shikimate <=> ADP + Shikimate 3-phosphate (R02412, EC 2.7.1.71). Catalysed by shikimate kinase: aroK (plu0090), aroL (plu1245).
(6) Shikimate 3-phosphate <=> 5-O-(1-Carboxyvinyl)-3-phosphoshikimate. Phosphoenolpyruvate + Shikimate 3-phosphate <=> Orthophosphate + 5-O-(1-Carboxyvinyl)-3-phosphoshikimate (R03460, EC 2.5.1.19). Catalysed by 3-phosphoshikimate 1-carboxyvinyltransferase: aroA (plu1620), unnamed protein product (plu2768), unnamed protein product (plu2769).
(7) 5-O-(1-Carboxyvinyl)-3-phosphoshikimate <=> Chorismate. 5-O-(1-Carboxyvinyl)-3-phosphoshikimate <=> Chorismate + Orthophosphate (R01714, EC 4.2.3.5). Catalysed by chorismate synthase: aroC (plu3189).

[Tryptophan biosynthesis, chorismate => tryptophan (module M00023, complete in this genome)]
(1) Chorismate <=> Anthranilate. Chorismate + Ammonia <=> Anthranilate + Pyruvate + H2O (R00985, EC 4.1.3.27). Catalysed by anthranilate synthase component I: trpE (plu2462); anthranilate synthase component II: trpG (plu2463). Alternatively: Chorismate + L-Glutamine <=> Anthranilate + Pyruvate + L-Glutamate (R00986, EC 4.1.3.27). Catalysed by anthranilate synthase component I: trpE; anthranilate synthase component II: trpG.
(2) Anthranilate <=> N-(5-Phospho-D-ribosyl)anthranilate. N-(5-Phospho-D-ribosyl)anthranilate + Diphosphate <=> Anthranilate + 5-Phospho-alpha-D-ribose 1-diphosphate (R01073, EC 2.4.2.18). Catalysed by anthranilate phosphoribosyltransferase: trpD (plu2464).
(3) N-(5-Phospho-D-ribosyl)anthranilate <=> 1-(2-Carboxyphenylamino)-1-deoxy-D-ribulose 5-phosphate (R03509, EC 5.3.1.24). Catalysed by indole-3-glycerol phosphate synthase / phosphoribosylanthranilate isomerase: trpC (plu2465); phosphoribosyl isomerase A: unnamed protein product.
(4) 1-(2-Carboxyphenylamino)-1-deoxy-D-ribulose 5-phosphate <=> Indoleglycerol phosphate. 1-(2-Carboxyphenylamino)-1-deoxy-D-ribulose 5-phosphate <=> Indoleglycerol phosphate + CO2 + H2O (R03508, EC 4.1.1.48). Catalysed by indole-3-glycerol phosphate synthase / phosphoribosylanthranilate isomerase: trpC.
(5) Indoleglycerol phosphate <=> L-Tryptophan. L-Serine + Indoleglycerol phosphate <=> L-Tryptophan + D-Glyceraldehyde 3-phosphate + H2O (R02722, EC 4.2.1.20). Catalysed by tryptophan synthase alpha chain: trpA (plu2467); tryptophan synthase beta chain: trpB (plu2466).

[Glyoxylate cycle (module M00012, complete in this genome)]
(1) Acetyl-CoA + Oxaloacetate <=> Citrate. Citrate + CoA <=> Acetyl-CoA + H2O + Oxaloacetate (R00351, EC 2.3.3.1, 2.3.3.5). Catalysed by citrate synthase: gltA (plu1425), unnamed protein product (plu3138); 2-methylcitrate synthase: prpC (plu3541).
(2) Citrate <=> cis-Aconitate. Citrate <=> cis-Aconitate + H2O (R01325, EC 4.2.1.3). Catalysed by aconitate hydratase: acnA (plu2432); aconitate hydratase 2 / 2-methylisocitrate dehydratase: acnB (plu3619).
(3) cis-Aconitate <=> Isocitrate. Isocitrate <=> cis-Aconitate + H2O (R01900, EC 4.2.1.3). Catalysed by aconitate hydratase: acnA; aconitate hydratase 2 / 2-methylisocitrate dehydratase: acnB.
(4) Isocitrate <=> Glyoxylate. Isocitrate <=> Succinate + Glyoxylate (R00479, EC 4.1.3.1). Catalysed by isocitrate/methylisocitrate lyase: aceA (plu4395).
(5) Acetyl-CoA + Glyoxylate <=> (S)-Malate. (S)-Malate + CoA <=> Acetyl-CoA + H2O + Glyoxylate (R00472, EC 2.3.3.9). Catalysed by malate synthase: aceB (plu4396).
(6) (S)-Malate <=> Oxaloacetate. (S)-Malate + NAD+ <=> Oxaloacetate + NADH + H+ (R00342, EC 1.1.1.37). Catalysed by malate dehydrogenase: mdh (plu4547).

[Threonine biosynthesis, aspartate => homoserine => threonine (module M00018, complete in this genome)]
(1) L-Aspartate <=> 4-Phospho-L-aspartate. ATP + L-Aspartate <=> ADP + 4-Phospho-L-aspartate (R00480, EC 2.7.2.4). Catalysed by aspartate kinase: lysC (plu4380); bifunctional aspartokinase / homoserine dehydrogenase 1: thrA (plu0563); bifunctional aspartokinase / homoserine dehydrogenase 2: metL (plu4755).
(2) 4-Phospho-L-aspartate <=> L-Aspartate 4-semialdehyde. L-Aspartate 4-semialdehyde + Orthophosphate + NADP+ <=> 4-Phospho-L-aspartate + NADPH + H+ (R02291, EC 1.2.1.11). Catalysed by aspartate-semialdehyde dehydrogenase: asd (plu0007).
(3) L-Aspartate 4-semialdehyde <=> L-Homoserine. L-Homoserine + NAD+ <=> L-Aspartate 4-semialdehyde + NADH + H+ (R01773, EC 1.1.1.3). Catalysed by bifunctional aspartokinase / homoserine dehydrogenase 1: thrA; bifunctional aspartokinase / homoserine dehydrogenase 2: metL. Alternatively: L-Homoserine + NADP+ <=> L-Aspartate 4-semialdehyde + NADPH + H+ (R01775, EC 1.1.1.3). Catalysed by bifunctional aspartokinase / homoserine dehydrogenase 1: thrA; bifunctional aspartokinase / homoserine dehydrogenase 2: metL.
(4) L-Homoserine <=> O-Phospho-L-homoserine. ATP + L-Homoserine <=> ADP + O-Phospho-L-homoserine (R01771, EC 2.7.1.39). Catalysed by homoserine kinase: thrB (plu0564).
(5) O-Phospho-L-homoserine <=> L-Threonine. O-Phospho-L-homoserine + H2O <=> L-Threonine + Orthophosphate (R01466, EC 4.2.3.1). Catalysed by threonine synthase: thrC (plu0565).

[Lycopene biosynthesis, geranylgeranyl-PP => lycopene (module M00097, complete in this genome)]
(1) Geranylgeranyl diphosphate <=> Prephytoene diphosphate. 2 Geranylgeranyl diphosphate <=> Diphosphate + Prephytoene diphosphate (R02065, EC 2.5.1.32). Catalysed by 15-cis-phytoene synthase: crtB (plu4343).
(2) Prephytoene diphosphate <=> 15-cis-Phytoene. Prephytoene diphosphate <=> Diphosphate + 15-cis-Phytoene (R04218, EC 2.5.1.32). Catalysed by 15-cis-phytoene synthase: crtB.
(3) 15-cis-Phytoene <=> 15,9'-dicis-Phytofluene. Reaction R09653. No gene is listed for this step.
(4) 15,9'-dicis-Phytofluene <=> 9,15,9'-tricis-zeta-Carotene. Reaction R09654. No gene is listed for this step.
(5) 9,15,9'-tricis-zeta-Carotene <=> 9,9'-dicis-zeta-Carotene. Reaction R09655. No gene is listed for this step.
(6) 9,9'-dicis-zeta-Carotene <=> 7,9,9'-tricis-Neurosporene. Reaction R09656. No gene is listed for this step.
(7) 7,9,9'-tricis-Neurosporene <=> 7,9,7',9'-tetracis-Lycopene. Reaction R09658. No gene is listed for this step.
(8) 7,9,7',9'-tetracis-Lycopene <=> Lycopene. Reaction R07512. No gene is listed for this step.
(9) From the product of step 2: 15-cis-Phytoene <=> all-trans-Phytofluene. 15-cis-Phytoene + Acceptor <=> all-trans-Phytofluene + Reduced acceptor (R09692, EC 1.3.99.28, 1.3.99.29, 1.3.99.31). Catalysed by phytoene desaturase: crtI (plu4342).
(10) all-trans-Phytofluene <=> all-trans-zeta-Carotene. all-trans-Phytofluene + Acceptor <=> all-trans-zeta-Carotene + Reduced acceptor (R04787, EC 1.3.99.28, 1.3.99.29, 1.3.99.31). Catalysed by phytoene desaturase: crtI.
(11) all-trans-zeta-Carotene <=> all-trans-Neurosporene. all-trans-zeta-Carotene + Reduced acceptor + Oxygen <=> all-trans-Neurosporene + 2 H2O + Acceptor (R04798, EC 1.3.99.26, 1.3.99.28, 1.3.99.31). Catalysed by phytoene desaturase: crtI.
(12) all-trans-Neurosporene <=> Lycopene. all-trans-Neurosporene + Reduced acceptor + Oxygen <=> Lycopene + Acceptor + 2 H2O (R04800, EC 1.3.99.26, 1.3.99.31). Catalysed by phytoene desaturase: crtI.

[Ornithine-ammonia cycle (module M00978, complete in this genome)]
(1) Ammonia <=> L-Glutamine. ATP + L-Glutamate + Ammonia <=> ADP + Orthophosphate + L-Glutamine (R00253, EC 6.3.1.2). Catalysed by glutamine synthetase: glnA (plu0237).
(2) L-Glutamine <=> Carbamoyl phosphate. 2 ATP + L-Glutamine + HCO3- + H2O <=> 2 ADP + Orthophosphate + L-Glutamate + Carbamoyl phosphate (R00575, EC 6.3.5.5). Catalysed by carbamoyl-phosphate synthase large subunit: carB (plu0604); carbamoyl-phosphate synthase small subunit: carA (plu0603).
(3) Carbamoyl phosphate <=> L-Citrulline. Carbamoyl phosphate + L-Ornithine <=> Orthophosphate + L-Citrulline (R01398, EC 2.1.3.3). Catalysed by ornithine carbamoyltransferase: argI (plu4490).
